Metabolic pathways - Galeopterus variegatus (Sunda flying lemur) (part 12 of 15)
KEGG pathway gvr01100
Organism: Galeopterus variegatus (Sunda flying lemur) (Eukaryotes > Animals > Mammals > Dermoptera)
Derived from the reference map by orthology, which does not show that the pathway is active here.

[Further reactions]
* 3,4-Dihydroxymandelaldehyde <=> 3,4-Dihydroxymandelate. 3,4-Dihydroxymandelaldehyde + NAD+ + H2O <=> 3,4-Dihydroxymandelate + NADH + H+ (R04882, EC 1.2.1.5). Catalysed by aldehyde dehydrogenase (NAD(P)+): ALDH3B1, 103598000.
* 3,4-Dihydroxymandelate <=> 3-Methoxy-4-hydroxymandelate. S-Adenosyl-L-methionine + 3,4-Dihydroxymandelate <=> S-Adenosyl-L-homocysteine + 3-Methoxy-4-hydroxymandelate (R04887, EC 2.1.1.6). Catalysed by catechol O-methyltransferase: 103585878, COMT, 103610997.
* 3,4-Dihydroxymandelaldehyde <=> 3,4-Dihydroxymandelate. 3,4-Dihydroxymandelaldehyde + NADP+ + H2O <=> 3,4-Dihydroxymandelate + NADPH + H+ (R04883, EC 1.2.1.5). Catalysed by aldehyde dehydrogenase (NAD(P)+): ALDH3B1, 103598000.
* L-Noradrenaline <=> L-Normetanephrine. S-Adenosyl-L-methionine + L-Noradrenaline <=> S-Adenosyl-L-homocysteine + L-Normetanephrine (R02534, EC 2.1.1.6). Catalysed by catechol O-methyltransferase: 103585878, COMT, 103610997.
* L-Normetanephrine <=> 3-Methoxy-4-hydroxyphenylglycolaldehyde. L-Normetanephrine + H2O + Oxygen <=> 3-Methoxy-4-hydroxyphenylglycolaldehyde + Ammonia + Hydrogen peroxide (R04893, EC 1.4.3.4). Catalysed by monoamine oxidase: MAOA, 103601323.
* L-Glutamate 5-semialdehyde <=> L-Glutamate. L-Glutamate 5-semialdehyde + NAD+ + H2O <=> L-Glutamate + NADH + H+ (R00245, EC 1.2.1.88). Catalysed by 1-pyrroline-5-carboxylate dehydrogenase: ALDH4A1.
* 3'-Phosphoadenylyl sulfate <=> Adenylyl sulfate. 3'-Phosphoadenylyl sulfate + H2O <=> Adenylyl sulfate + Orthophosphate (R00508, EC 3.1.3.7). Catalysed by 3'(2'), 5'-bisphosphate nucleotidase: BPNT1 (103603324); Golgi-resident PAP phosphatase: BPNT2 (103604050).
* D-Galactose <=> Galactitol. D-Galactose + NADH + H+ <=> Galactitol + NAD+ (R01093, EC 1.1.1.21). Catalysed by aldehyde reductase: 103601033, AKR1B1.
* D-Galactose <=> Galactitol. D-Galactose + NADPH + H+ <=> Galactitol + NADP+ (R01095, EC 1.1.1.21). Catalysed by aldehyde reductase: 103601033, AKR1B1.
* UDP-alpha-D-galactose <=> Lactose. UDP-alpha-D-galactose + D-Glucose <=> UDP + Lactose (R00503, EC 2.4.1.22). Catalysed by alpha-lactalbumin: LALBA (103588867); beta-1,4-galactosyltransferase 1: B4GALT1; beta-1,4-galactosyltransferase 2: B4GALT2.
* Lactose <=> alpha-D-Glucose + D-Galactose. Lactose + H2O <=> alpha-D-Glucose + D-Galactose (R01678, EC 3.2.1.108, 3.2.1.23). Catalysed by lactase-phlorizin hydrolase: LCT (103610021); beta-galactosidase: GLB1.
* Raffinose <=> Sucrose. Raffinose + H2O <=> D-Galactose + Sucrose (R01103, EC 3.2.1.22). Catalysed by alpha-galactosidase: GLA (103600399).
* Melibiose <=> D-Glucose. Melibiose + H2O <=> D-Galactose + D-Glucose (R01101, EC 3.2.1.22). Catalysed by alpha-galactosidase: GLA.
* D-Gal alpha 1->6D-Gal alpha 1->6D-Glucose <=> D-Galactose. D-Gal alpha 1->6D-Gal alpha 1->6D-Glucose + H2O <=> D-Galactose + Melibiose (R05549, EC 3.2.1.22). Catalysed by alpha-galactosidase: GLA.
* Raffinose <=> Stachyose. Stachyose + H2O <=> Raffinose + D-Galactose (R03634, EC 3.2.1.22). Catalysed by alpha-galactosidase: GLA.
* 1-Alkyl-2-acylglycerol <=> 1-Alkyl-2-acylglycerophosphoethanolamine. CDP-ethanolamine + 1-Alkyl-2-acylglycerol <=> CMP + 1-Alkyl-2-acylglycerophosphoethanolamine (R06364, EC 2.7.8.1). Catalysed by ethanolaminephosphotransferase: SELENOI; choline/ethanolamine phosphotransferase: CEPT1.
* sn-Glycerol 3-phosphate <=> Glycerone phosphate. sn-Glycerol 3-phosphate + NAD+ <=> Glycerone phosphate + NADH + H+ (R00842, EC 1.1.1.8). Catalysed by glycerol-3-phosphate dehydrogenase (NAD+): GPD1 (103598969), GPD1L (103599564).
* sn-Glycerol 3-phosphate <=> Glycerol. ATP + Glycerol <=> ADP + sn-Glycerol 3-phosphate (R00847, EC 2.7.1.30). Catalysed by glycerol kinase: GK (103590382), 103596116, 103605279.
* sn-Glycerol 3-phosphate <=> Glycerone phosphate. sn-Glycerol 3-phosphate + FAD <=> Glycerone phosphate + FADH2 (R00848, EC 1.1.5.3). Catalysed by glycerol-3-phosphate dehydrogenase: GPD2 (103586331).
* Acylglycerone phosphate <=> O-Alkylglycerone phosphate. Acylglycerone phosphate + Long-chain alcohol <=> O-Alkylglycerone phosphate + Long-chain acid anion (R04311, EC 2.5.1.26). Catalysed by alkyldihydroxyacetonephosphate synthase: 103605233.
* 1-Alkyl-2-acetyl-sn-glycerol <=> 2-Acetyl-1-alkyl-sn-glycero-3-phosphocholine. CDP-choline + 1-Alkyl-2-acetyl-sn-glycerol <=> CMP + 2-Acetyl-1-alkyl-sn-glycero-3-phosphocholine (R04321, EC 2.7.8.2). Catalysed by diacylglycerol cholinephosphotransferase: CHPT1; choline/ethanolamine phosphotransferase: CEPT1.
* 2-Acetyl-1-alkyl-sn-glycero-3-phosphocholine <=> 1-Organyl-2-lyso-sn-glycero-3-phosphocholine. Acetyl-CoA + 1-Organyl-2-lyso-sn-glycero-3-phosphocholine <=> CoA + 2-Acetyl-1-alkyl-sn-glycero-3-phosphocholine (R03437, EC 2.3.1.67). Catalysed by lysophosphatidylcholine acyltransferase / lyso-PAF acetyltransferase: 103581774, 103605532, 103610354; lysophospholipid acyltransferase: LPCAT4 (103603778).
* 1-Organyl-2-lyso-sn-glycero-3-phosphocholine <=> 1-Radyl-2-acyl-sn-glycero-3-phosphocholine. Acyl-CoA + 1-Organyl-2-lyso-sn-glycero-3-phosphocholine <=> CoA + 1-Radyl-2-acyl-sn-glycero-3-phosphocholine (R03438, EC 2.3.1.23). Catalysed by lysophosphatidylcholine acyltransferase / lyso-PAF acetyltransferase: 103581774, 103605532, 103610354.
* 1-Organyl-2-lyso-sn-glycero-3-phosphocholine <=> 1-Radyl-2-acyl-sn-glycero-3-phosphocholine. 1-Radyl-2-acyl-sn-glycero-3-phosphocholine + H2O <=> 1-Organyl-2-lyso-sn-glycero-3-phosphocholine + Carboxylate (R07387, EC 3.1.1.4). Catalysed by secretory phospholipase A2: PLA2G1B, PLA2G12A, PLA2G10, PLA2G3, PLA2G5, PLA2G2D, PLA2G2C, PLA2G2F, PLA2G12B, PLA2G2A, PLA2G2E, 103610702; phospholipase B1, membrane-associated: PLB1; cytosolic phospholipase A2: PLA2G4A, PLA2G4F, PLA2G4B, PLA2G4D, PLA2G4E; calcium-independent phospholipase A2: PLA2G6; HRAS-like suppressor 3: 103581958, 103586224.
* 2-Acetyl-1-alkyl-sn-glycero-3-phosphocholine <=> 1-Organyl-2-lyso-sn-glycero-3-phosphocholine. 2-Acetyl-1-alkyl-sn-glycero-3-phosphocholine + H2O <=> 1-Organyl-2-lyso-sn-glycero-3-phosphocholine + Acetate (R04452, EC 3.1.1.47). Catalysed by platelet-activating factor acetylhydrolase: PAFAH2 (103585084), PLA2G7 (103593053); platelet-activating factor acetylhydrolase IB subunit alpha: PAFAH1B1 (103590441); platelet-activating factor acetylhydrolase IB subunit beta/gamma: PAFAH1B3 (103586102).
* 1,2-Diacyl-sn-glycerol <=> Phosphatidate. ATP + 1,2-Diacyl-sn-glycerol <=> ADP + Phosphatidate (R02240, EC 2.7.1.107). Catalysed by diacylglycerol kinase (ATP): DGKH (103587678), DGKQ (103587958), DGKZ (103588715), DGKB (103594813), DGKE (103597061), 103599056, DGKG (103599242), DGKD (103603782), DGKK (103608788), 103610795.
* N-Acetyl-D-glucosamine 6-phosphate <=> D-Glucosamine 6-phosphate. N-Acetyl-D-glucosamine 6-phosphate + H2O <=> D-Glucosamine 6-phosphate + Acetate (R02059, EC 3.5.1.25). Catalysed by N-acetylglucosamine-6-phosphate deacetylase: AMDHD2 (103585374).
* cis-4-Hydroxy-D-proline <=> 1-Pyrroline-4-hydroxy-2-carboxylate. cis-4-Hydroxy-D-proline + Oxygen <=> 1-Pyrroline-4-hydroxy-2-carboxylate + Hydrogen peroxide (R04221, EC 1.4.3.3). Catalysed by D-amino-acid oxidase: DAO.
* 3-(Methylthio)propanoate <=> 1,2-Dihydroxy-5-(methylthio)pent-1-en-3-one. 1,2-Dihydroxy-5-(methylthio)pent-1-en-3-one + Oxygen <=> 3-(Methylthio)propanoate + Formate + CO (R07363, EC 1.13.11.53). Catalysed by 1,2-dihydroxy-3-keto-5-methylthiopentene dioxygenase: ADI1.
* Ethylene oxide <=> Ethylene glycol. Ethylene oxide + H2O <=> Ethylene glycol (R05842, EC 3.3.2.10). Catalysed by soluble epoxide hydrolase / lipid-phosphate phosphatase: EPHX2 (103606837).
* Phytic acid <=> 1-Diphosinositol pentakisphosphate. ATP + Phytic acid <=> ADP + 1-Diphosinositol pentakisphosphate (R05799, EC 2.7.4.24). Catalysed by inositol-hexakisphosphate/diphosphoinositol-pentakisphosphate 1-kinase: PPIP5K2 (103593465), PPIP5K1 (103598547).
* 1-Diphosinositol pentakisphosphate <=> 1D-myo-Inositol 1,5-bis(diphosphate) 2,3,4,6-tetrakisphosphate. ATP + 1-Diphosinositol pentakisphosphate <=> ADP + 1D-myo-Inositol 1,5-bis(diphosphate) 2,3,4,6-tetrakisphosphate (R10548, EC 2.7.4.21). Catalysed by inositol-hexakisphosphate 5-kinase: IP6K2 (103584934), IP6K1 (103589546), IP6K3 (103597696).
* Phytic acid <=> 5-PP-InsP5. ATP + Phytic acid <=> ADP + 5-PP-InsP5 (R09087, EC 2.7.4.21). Catalysed by inositol-hexakisphosphate 5-kinase: IP6K2, IP6K1, IP6K3.
* 5-PP-InsP5 <=> 1D-myo-Inositol 1,5-bis(diphosphate) 2,3,4,6-tetrakisphosphate. ATP + 5-PP-InsP5 <=> ADP + 1D-myo-Inositol 1,5-bis(diphosphate) 2,3,4,6-tetrakisphosphate (R08964, EC 2.7.4.24). Catalysed by inositol-hexakisphosphate/diphosphoinositol-pentakisphosphate 1-kinase: PPIP5K2, PPIP5K1.
* Calcidiol <=> Secalciferol. Calcidiol + 2 Reduced adrenal ferredoxin + 2 H+ + Oxygen <=> Secalciferol + 2 Oxidized adrenal ferredoxin + H2O (R09516, EC 1.14.15.16). Catalysed by vitamin D3 24-hydroxylase: 103588022.
* Calcitriol <=> Calcitetrol. Calcitriol + 2 Reduced adrenal ferredoxin + 2 H+ + Oxygen <=> Calcitetrol + 2 Oxidized adrenal ferredoxin + H2O (R09515, EC 1.14.15.16). Catalysed by vitamin D3 24-hydroxylase: 103588022.
* 1-Acylglycerol <=> 1-Acyl-sn-glycerol 3-phosphate. ATP + 1-Acylglycerol <=> ADP + 1-Acyl-sn-glycerol 3-phosphate (R02757, EC 2.7.1.94). Catalysed by acylglycerol kinase: AGK (103604396).
* 1-Acylglycerol <=> 1,2-Diacyl-sn-glycerol. Acyl-CoA + 1-Acylglycerol <=> CoA + 1,2-Diacyl-sn-glycerol (R03755, EC 2.3.1.22). Catalysed by 2-acylglycerol O-acyltransferase 3: MOGAT3; 2-acylglycerol O-acyltransferase 2: 103604909; 2-acylglycerol O-acyltransferase 1: MOGAT1 (103609273).
* 1-Acylglycerol <=> 1,2-Diacyl-sn-glycerol. 2,3-Dehydroacyl-CoA + 1-Acylglycerol <=> CoA + 1,2-Diacyl-sn-glycerol (R03756, EC 2.3.1.22). Catalysed by 2-acylglycerol O-acyltransferase 3: MOGAT3; 2-acylglycerol O-acyltransferase 2: 103604909; 2-acylglycerol O-acyltransferase 1: MOGAT1.
* Lactosylceramide <=> Globotriaosylceramide. H2O + Globotriaosylceramide <=> D-Galactose + Lactosylceramide (R05961, EC 3.2.1.22). Catalysed by alpha-galactosidase: GLA.
* Globotriaosylceramide <=> Globoside. H2O + Globoside <=> N-Acetyl-D-galactosamine + Globotriaosylceramide (R05963, EC 3.2.1.52). Catalysed by hexosaminidase: HEXB, HEXA.
* Globoside <=> Galactosylgloboside. UDP-D-galactose + Globoside <=> UDP + Galactosylgloboside (R05964, EC 2.4.1.-). Catalysed by beta-1,3-galactosyltransferase 5: B3GALT5.
* Galactosylgloboside <=> Monosialylgalactosylgloboside. CMP-N-acetylneuraminate + Galactosylgloboside <=> CMP + Monosialylgalactosylgloboside (R05967, EC 2.4.3.2). Catalysed by beta-galactoside alpha-2,3-sialyltransferase (sialyltransferase 4A): 103593827, ST3GAL1; beta-galactoside alpha-2,3-sialyltransferase (sialyltransferase 4B): ST3GAL2.
* Monosialylgalactosylgloboside <=> V3(NeuAc)2-Gb5Cer. Monosialylgalactosylgloboside + CMP-N-acetylneuraminate <=> V3(NeuAc)2-Gb5Cer + CMP (R13175, EC 2.4.3.8). Catalysed by alpha-N-acetylneuraminate alpha-2,8-sialyltransferase (sialyltransferase 8A): ST8SIA1.
* Globoside <=> IV4-alpha-Gal-Gb4Cer. UDP-D-galactose + Globoside <=> UDP + IV4-alpha-Gal-Gb4Cer (R11376, EC 2.4.1.228). Catalysed by lactosylceramide 4-alpha-galactosyltransferase: A4GALT.
* IV4-alpha-Gal-Gb4Cer <=> NORint. UDP-N-acetyl-D-galactosamine + IV4-alpha-Gal-Gb4Cer <=> UDP + NORint (R11379, EC 2.4.1.79). Catalysed by galactosylgalactosylglucosylceramide beta-D-acetylgalactosaminyltransferase: B3GALNT1.
* NORint <=> NOR2 antigen. UDP-D-galactose + NORint <=> UDP + NOR2 antigen (R11377, EC 2.4.1.228). Catalysed by lactosylceramide 4-alpha-galactosyltransferase: A4GALT.
* Lactosylceramide <=> iGb3-Cer. UDP-D-galactose + Lactosylceramide <=> UDP + iGb3-Cer (R11320, EC 2.4.1.87). Catalysed by alpha-1,3-galactosyltransferase 2: A3GALT2 (103602662).
* GM3 <=> GM2. UDP-N-acetyl-D-galactosamine + GM3 <=> UDP + GM2 (R05939, EC 2.4.1.92). Catalysed by (N-Acetylneuraminyl)-galactosylglucosylceramide N-acetylgalactosaminyltransferase: B4GALNT1 (103594212).
* GM2 <=> GM1. UDP-D-galactose + GM2 <=> UDP + GM1 (R05941, EC 2.4.1.62). Catalysed by ganglioside galactosyltransferase: B3GALT4 (103597944).
* GM1 <=> GD1a. CMP-N-acetylneuraminate + GM1 <=> CMP + GD1a (R05942, EC 2.4.3.2). Catalysed by beta-galactoside alpha-2,3-sialyltransferase (sialyltransferase 4A): 103593827, ST3GAL1; beta-galactoside alpha-2,3-sialyltransferase (sialyltransferase 4B): ST3GAL2.
* GD1a <=> GT1a. CMP-N-acetylneuraminate + GD1a <=> CMP + GT1a (R05943, EC 2.4.3.-). Catalysed by alpha-N-acetyl-neuraminate alpha-2,8-sialyltransferase (sialyltransferase 8E): ST8SIA5, 103607038.
* GM2 <=> GM1. GM1 + H2O <=> GM2 + D-Galactose (R06010, EC 3.2.1.23). Catalysed by beta-galactosidase: GLB1.
* GM3 <=> GM2. GM2 + H2O <=> GM3 + N-Acetyl-D-galactosamine (R06004, EC 3.2.1.52). Catalysed by hexosaminidase: HEXB, HEXA.
* GD3 <=> GD2. UDP-N-acetyl-D-galactosamine + GD3 <=> UDP + GD2 (R05946, EC 2.4.1.92). Catalysed by (N-Acetylneuraminyl)-galactosylglucosylceramide N-acetylgalactosaminyltransferase: B4GALNT1.
* GD2 <=> GD1b. UDP-D-galactose + GD2 <=> UDP + GD1b (R05948, EC 2.4.1.62). Catalysed by ganglioside galactosyltransferase: B3GALT4.
* GD1b <=> GT1b. CMP-N-acetylneuraminate + GD1b <=> CMP + GT1b (R05949, EC 2.4.3.2). Catalysed by beta-galactoside alpha-2,3-sialyltransferase (sialyltransferase 4A): 103593827, ST3GAL1; beta-galactoside alpha-2,3-sialyltransferase (sialyltransferase 4B): ST3GAL2.
* GT1b <=> GQ1b. CMP-N-acetylneuraminate + GT1b <=> CMP + GQ1b (R05950, EC 2.4.99.-). Catalysed by alpha-N-acetyl-neuraminate alpha-2,8-sialyltransferase (sialyltransferase 8E): ST8SIA5, 103607038.
* GT3 <=> GT2. UDP-N-acetyl-D-galactosamine + GT3 <=> UDP + GT2 (R05952, EC 2.4.1.92). Catalysed by (N-Acetylneuraminyl)-galactosylglucosylceramide N-acetylgalactosaminyltransferase: B4GALNT1.
* GT2 <=> GT1c. UDP-D-galactose + GT2 <=> UDP + GT1c (R05953, EC 2.4.1.62). Catalysed by ganglioside galactosyltransferase: B3GALT4.
* Choline phosphate <=> Choline. Choline phosphate + H2O <=> Choline + Orthophosphate (R06871, EC 3.1.3.75). Catalysed by phosphoethanolamine/phosphocholine phosphatase: PHOSPHO1 (103595069).
* Phosphatidylethanolamine <=> Phosphatidate. Phosphatidylethanolamine + H2O <=> Ethanolamine + Phosphatidate (R02051, EC 3.1.4.4). Catalysed by phospholipase D1/2: PLD2, 103609225; phospholipase D3/4: PLD4, PLD3.
* Phosphatidylethanolamine <=> Phosphatidylserine. Phosphatidylethanolamine + L-Serine <=> Phosphatidylserine + Ethanolamine (R07376, EC 2.7.8.29). Catalysed by phosphatidylserine synthase 2: PTDSS2 (103609096).
* CDP-diacylglycerol <=> Phosphatidylglycerophosphate. CDP-diacylglycerol + sn-Glycerol 3-phosphate <=> CMP + Phosphatidylglycerophosphate (R01801, EC 2.7.8.5). Catalysed by CDP-diacylglycerol---glycerol-3-phosphate 3-phosphatidyltransferase: PGS1 (103595964).
* CDP-diacylglycerol + Phosphatidylglycerol <=> Cardiolipin. Phosphatidylglycerol + CDP-diacylglycerol <=> Cardiolipin + CMP (R02030, EC 2.7.8.41). Catalysed by cardiolipin synthase (CMP-forming): CRLS1 (103590566).
* D-Glucose 6-phosphate <=> D-Glucose. ATP + D-Glucose <=> ADP + D-Glucose 6-phosphate (R00299, EC 2.7.1.1, 2.7.1.2). Catalysed by hexokinase: HK3, HK1, HKDC1, HK2; glucokinase: GCK.
* D-Glucose 6-phosphate <=> D-Glucose. D-Glucose 6-phosphate + H2O <=> D-Glucose + Orthophosphate (R00303, EC 3.1.3.9). Catalysed by glucose-6-phosphatase: G6PC1, G6PC3, G6PC2.
* D-Glucose 6-phosphate <=> D-Fructose 6-phosphate (R00771, EC 5.3.1.9). Catalysed by glucose-6-phosphate isomerase: GPI.
* D-Glucose 6-phosphate <=> 1D-myo-Inositol 3-phosphate (R07324, EC 5.5.1.4). Catalysed by myo-inositol-1-phosphate synthase: ISYNA1 (103606162).
* D-Ornithine <=> 5-Amino-2-oxopentanoic acid. D-Ornithine + H2O + Oxygen <=> 5-Amino-2-oxopentanoic acid + Ammonia + Hydrogen peroxide (R02457, EC 1.4.3.3). Catalysed by D-amino-acid oxidase: DAO.
* Lactosylceramide <=> Glucosylceramide. Lactosylceramide + H2O <=> Glucosylceramide + D-Galactose (R03355, EC 3.2.1.23). Catalysed by beta-galactosidase: GLB1.
* Lactosylceramide <=> GA2. UDP-N-acetyl-D-galactosamine + Lactosylceramide <=> UDP + GA2 (R05938, EC 2.4.1.92). Catalysed by (N-Acetylneuraminyl)-galactosylglucosylceramide N-acetylgalactosaminyltransferase: B4GALNT1.
* GA2 <=> Asialo-GM1. UDP-D-galactose + GA2 <=> UDP + Asialo-GM1 (R05956, EC 2.4.1.62). Catalysed by ganglioside galactosyltransferase: B3GALT4.
* Asialo-GM1 <=> GM1b. CMP-N-acetylneuraminate + Asialo-GM1 <=> CMP + GM1b (R05957, EC 2.4.3.2). Catalysed by beta-galactoside alpha-2,3-sialyltransferase (sialyltransferase 4A): 103593827, ST3GAL1; beta-galactoside alpha-2,3-sialyltransferase (sialyltransferase 4B): ST3GAL2.
* GM1b <=> GD1c. CMP-N-acetylneuraminate + GM1b <=> CMP + GD1c (R05958). Catalysed by alpha-N-acetyl-neuraminate alpha-2,8-sialyltransferase (sialyltransferase 8E): ST8SIA5, 103607038.
* Lactosylceramide <=> Lactosylceramide sulfate. 3'-Phosphoadenylyl sulfate + Lactosylceramide <=> Adenosine 3',5'-bisphosphate + Lactosylceramide sulfate (R12960, EC 2.8.2.11). Catalysed by galactosylceramide sulfotransferase: GAL3ST1.
* Lactosylceramide sulfate <=> Gangliotriaosylceramide-II3 sulfate. UDP-N-acetyl-D-galactosamine + Lactosylceramide sulfate <=> UDP + Gangliotriaosylceramide-II3 sulfate (R12962, EC 2.4.1.92). Catalysed by (N-Acetylneuraminyl)-galactosylglucosylceramide N-acetylgalactosaminyltransferase: B4GALNT1.
* Lactosylceramide sulfate <=> Gangliotriaosylceramide-II3 sulfate. Gangliotriaosylceramide-II3 sulfate + H2O <=> Lactosylceramide sulfate + N-Acetyl-D-galactosamine (R12963, EC 3.2.1.52). Catalysed by hexosaminidase: HEXB, HEXA.
* Lactosylceramide <=> Lactosylceramide sulfate. Lactosylceramide sulfate + H2O <=> Lactosylceramide + Sulfate (R12961, EC 3.1.6.8). Catalysed by arylsulfatase A: ARSA.
* Glutathione <=> Cys-Gly. Glutathione + H2O <=> Cys-Gly + L-Glutamate (R00494, EC 3.4.19.13). Catalysed by gamma-glutamyltranspeptidase / glutathione hydrolase: GGT6 (103587208), GGT7 (103589299); gamma-glutamyltranspeptidase / glutathione hydrolase / leukotriene-C4 hydrolase: GGT5 (103587161), GGT1 (103587163).
* Cys-Gly <=> Glycine + L-Cysteine. Cys-Gly + H2O <=> L-Cysteine + Glycine (R00899, EC 3.4.11.1, 3.4.11.2). Catalysed by aminopeptidase N: ANPEP (103581505); cytosol aminopeptidase: LAP3 (103603649).
* Glutathione <=> (5-L-Glutamyl)-L-amino acid. Glutathione + L-Amino acid <=> Cys-Gly + (5-L-Glutamyl)-L-amino acid (R01262, EC 2.3.2.2). Catalysed by gamma-glutamyltranspeptidase / glutathione hydrolase: GGT6, GGT7; gamma-glutamyltranspeptidase / glutathione hydrolase / leukotriene-C4 hydrolase: GGT5, GGT1.
* (5-L-Glutamyl)-L-amino acid <=> 5-Oxoproline. (5-L-Glutamyl)-L-amino acid <=> 5-Oxoproline + L-Amino acid (R03749, EC 4.3.2.9). Catalysed by gamma-glutamylcyclotransferase: GGCT.
* Glutathione <=> R-S-Glutathione. RX + Glutathione <=> Halide + R-S-Glutathione (R03522, EC 2.5.1.18). Catalysed by glutathione S-transferase: 103583638, 103585612, 103585621, GSTM3 (103585630), 103587154, 103587155, 103587156, 103587157, MGST2 (103587634), GSTO2 (103593805), MGST3 (103595313), MGST1 (103601973), GSTO1 (103605422), 103605424, 103609025, GSTA4 (103609252); prostaglandin-H2 D-isomerase / glutathione transferase: HPGDS (103594616); glutathione S-transferase kappa 1: GSTK1 (103600456); glutathione S-transferase P: GSTP1 (103597997); glutathione transferase: LANCL1 (103596712).
* R-S-Glutathione <=> R-S-Cysteinylglycine. R-S-Glutathione + H2O <=> R-S-Cysteinylglycine + L-Glutamate (R03916, EC 2.3.2.2). Catalysed by gamma-glutamyltranspeptidase / glutathione hydrolase: GGT6, GGT7; gamma-glutamyltranspeptidase / glutathione hydrolase / leukotriene-C4 hydrolase: GGT5, GGT1.
* R-S-Cysteinylglycine <=> S-Substituted L-cysteine. R-S-Cysteinylglycine + H2O <=> S-Substituted L-cysteine + Glycine (R04951, EC 3.4.11.1, 3.4.11.2). Catalysed by aminopeptidase N: ANPEP; cytosol aminopeptidase: LAP3.
* S-Substituted L-cysteine <=> S-Substituted N-acetyl-L-cysteine. Acetyl-CoA + S-Substituted L-cysteine <=> CoA + S-Substituted N-acetyl-L-cysteine (R04950, EC 2.3.1.80). Catalysed by N-acetyltransferase 8: 103589248.
* Glutathione disulfide <=> Glutathione. 2 Glutathione + NADP+ <=> Glutathione disulfide + NADPH + H+ (R00115, EC 1.8.1.7). Catalysed by glutathione reductase (NADPH): GSR (103609728).
* Glutathione <=> 5-Oxoproline + Cys-Gly. Glutathione <=> Cys-Gly + 5-Oxoproline (R11861, EC 4.3.2.7). Catalysed by glutathione-specific gamma-glutamylcyclotransferase: CHAC1 (103588544), CHAC2 (103598584).
* Glutathione disulfide <=> Glutathione. Hydrogen peroxide + 2 Glutathione <=> Glutathione disulfide + 2 H2O (R00274, EC 1.11.1.9). Catalysed by glutathione peroxidase: 103583108, 103584312, GPX1 (103584947), GPX7 (103595284), GPX5 (103597834), GPX3 (103599945), GPX2 (103601261), GPX6 (103606472), GPX8 (103610387).
* Glutathione disulfide <=> Glutathione. Insulin + 2 Glutathione <=> Reduced insulin + Glutathione disulfide (R02824, EC 1.8.4.2). Catalysed by protein-disulfide reductase (glutathione): TXNDC12 (103593902).
* Glutathione disulfide <=> Glutathione. Lipid hydroperoxide + 2 Glutathione <=> Lipid + Glutathione disulfide + 2 H2O (R03167, EC 1.11.1.12). Catalysed by phospholipid-hydroperoxide glutathione peroxidase: 103603492.
* Glutathione disulfide <=> Glutathione. Protein dithiol + Glutathione disulfide <=> Protein disulfide + 2 Glutathione (R03915, EC 1.8.4.2). Catalysed by protein-disulfide reductase (glutathione): TXNDC12.
* Glutathione disulfide <=> Glutathione. 2 Glutathione + ROOH <=> Glutathione disulfide + H2O + ROH (R12578, EC 1.11.1.27). Catalysed by peroxiredoxin 6: 103589093, PRDX6.
* Lc4Cer <=> 3'-isoLM1. CMP-N-acetylneuraminate + Lc4Cer <=> CMP + 3'-isoLM1 (R06153, EC 2.4.3.6). Catalysed by N-acetyllactosaminide alpha-2,3-sialyltransferase (sialyltransferase 6): ST3GAL3 (103588647); beta-galactoside alpha-2,3-sialyltransferase (sialyltransferase 4C): ST3GAL4 (103604871).
* Lc4Cer <=> IV2Fuc-Lc4Cer. GDP-L-fucose + Lc4Cer <=> GDP + IV2Fuc-Lc4Cer (R06156, EC 2.4.1.69). Catalysed by galactoside 2-L-fucosyltransferase 1/2: 103587747, FUT1 (103587749), 103587776.
* IV2Fuc-Lc4Cer <=> Type IB glycolipid. UDP-D-galactose + IV2Fuc-Lc4Cer <=> UDP + Type IB glycolipid (R06168, EC 2.4.1.37). Catalysed by histo-blood group ABO system transferase: 103581734.
* Lc4Cer <=> (Gal)3 (Glc)1 (GlcNAc)1 (Cer)1. UDP-D-galactose + Lc4Cer <=> UDP + G00038 (R06169, EC 2.4.1.87). Catalysed by N-acetyllactosaminide 3-alpha-galactosyltransferase: 103582241, 103604067.
* (Gal)3 (Glc)1 (GlcNAc)1 (Cer)1 <=> Type IB glycolipid. GDP-L-fucose + G00038 <=> GDP + Type IB glycolipid (R06170, EC 2.4.1.69). Catalysed by galactoside 2-L-fucosyltransferase 1/2: 103587747, FUT1, 103587776.
* Paragloboside <=> nLc5Cer. UDP-N-acetyl-D-glucosamine + Paragloboside <=> UDP + nLc5Cer (R05975, EC 2.4.1.149). Catalysed by N-acetyllactosaminide beta-1,3-N-acetylglucosaminyltransferase: B3GNT2 (103589191); beta-1,3-N-acetylglucosaminyltransferase 3: B3GNT3 (103593680); beta-1,3-N-acetylglucosaminyltransferase 4: B3GNT4 (103594261).
* nLc5Cer <=> nLc6Cer. UDP-D-galactose + nLc5Cer <=> UDP + nLc6Cer (R06033, EC 2.4.1.-). Catalysed by beta-1,4-galactosyltransferase 1: B4GALT1; beta-1,4-galactosyltransferase 3: B4GALT3; beta-1,4-galactosyltransferase 4: B4GALT4.
* nLc6Cer <=> (Gal)3 (Glc)1 (GlcNAc)3 (Cer)1. UDP-N-acetyl-D-glucosamine + nLc6Cer <=> UDP + G00077 (R06189, EC 2.4.1.150). Catalysed by N-acetyllactosaminide beta-1,6-N-acetylglucosaminyltransferase: GCNT2 (103602336).
* Paragloboside <=> IV3Gala-nLc4-Cer. UDP-D-galactose + Paragloboside <=> UDP + IV3Gala-nLc4-Cer (R05978, EC 2.4.1.87). Catalysed by N-acetyllactosaminide 3-alpha-galactosyltransferase: 103582241, 103604067.
* IV3Gala-nLc4-Cer <=> Type II B antigen. GDP-L-fucose + IV3Gala-nLc4-Cer <=> GDP + Type II B antigen (R06027, EC 2.4.1.-). Catalysed by galactoside 2-L-fucosyltransferase 1/2: 103587747, FUT1, 103587776.
* Paragloboside <=> IV2Fuc-nLc4Cer. GDP-L-fucose + Paragloboside <=> GDP + IV2Fuc-nLc4Cer (R06024, EC 2.4.1.69). Catalysed by galactoside 2-L-fucosyltransferase 1/2: 103587747, FUT1, 103587776.
* IV2Fuc-nLc4Cer <=> Type II B antigen. UDP-D-galactose + IV2Fuc-nLc4Cer <=> UDP + Type II B antigen (R06029, EC 2.4.1.37). Catalysed by histo-blood group ABO system transferase: 103581734.
* IV2Fuc-nLc4Cer <=> III3,IV2Fuc-nLc4Cer. GDP-L-fucose + IV2Fuc-nLc4Cer <=> GDP + III3,IV2Fuc-nLc4Cer (R06095, EC 2.4.1.152, 2.4.1.65, 2.4.1.-). Catalysed by 4-galactosyl-N-acetylglucosaminide 3-alpha-L-fucosyltransferase: FUT9 (103591035); galactoside alpha-1,3-fucosyltransferase 4: FUT4 (103584612); galactoside alpha-1,3-fucosyltransferase 5: 103590759.
* Paragloboside <=> III3Fuc-nLc4Cer. GDP-L-fucose + Paragloboside <=> GDP + III3Fuc-nLc4Cer (R06025, EC 2.4.1.152, 2.4.1.65, 2.4.1.-). Catalysed by 4-galactosyl-N-acetylglucosaminide 3-alpha-L-fucosyltransferase: FUT9; galactoside alpha-1,3-fucosyltransferase 4: FUT4; galactoside alpha-1,3-fucosyltransferase 5: 103590759.
* Paragloboside <=> IV4Gala-nLc4-Cer. UDP-D-galactose + Paragloboside <=> UDP + IV4Gala-nLc4-Cer (R11375, EC 2.4.1.228). Catalysed by lactosylceramide 4-alpha-galactosyltransferase: A4GALT.
* Paragloboside <=> PX2. UDP-N-acetyl-D-galactosamine + Paragloboside <=> UDP + PX2 (R11378, EC 2.4.1.79). Catalysed by galactosylgalactosylglucosylceramide beta-D-acetylgalactosaminyltransferase: B3GALNT1.
* L-Fucose <=> L-Fucono-1,5-lactone. L-Fucose + NAD+ <=> L-Fucono-1,5-lactone + NADH + H+ (R08926, EC 1.1.1.122). Catalysed by D-threo-aldose 1-dehydrogenase: HSD17B14.
* Dolichyl diphosphate <=> Dolichyl phosphate. Dolichyl diphosphate + H2O <=> Dolichyl phosphate + Orthophosphate (R01004, EC 3.6.1.43). Catalysed by dolichyldiphosphatase: DOLPP1 (103595956), 103595979.
* Peptide <=> L-Proline. Peptide + H2O <=> L-Proline + Peptide (R00135, EC 3.4.11.5). Catalysed by cytosol aminopeptidase: LAP3.
* Pyridoxal <=> Pyridoxal phosphate. Pyridoxal phosphate + H2O <=> Pyridoxal + Orthophosphate (R00173, EC 3.1.3.74). Catalysed by pyridoxal phosphate phosphatase PHOSPHO2: PHOSPHO2.
* P1,P3-Bis(5'-adenosyl) triphosphate <=> ADP. P1,P3-Bis(5'-adenosyl) triphosphate + H2O <=> ADP + AMP (R00187, EC 3.6.1.29). Catalysed by ectonucleotide pyrophosphatase/phosphodiesterase family member 4: ENPP4 (103587683).
* 4-Hydroxy-2-oxoglutarate <=> Glyoxylate. 4-Hydroxy-2-oxoglutarate <=> Pyruvate + Glyoxylate (R00470, EC 4.1.3.16). Catalysed by 4-hydroxy-2-oxoglutarate aldolase: HOGA1.
* L-Asparagine <=> L-Aspartate. L-Asparagine + H2O <=> L-Aspartate + Ammonia (R00485, EC 3.5.1.1). Catalysed by L-asparaginase / beta-aspartyl-peptidase: 103594747.
* L-Asparagine <=> L-Aspartate. ATP + L-Aspartate + L-Glutamine + H2O <=> AMP + Diphosphate + L-Asparagine + L-Glutamate (R00578, EC 6.3.5.4). Catalysed by asparagine synthase (glutamine-hydrolysing): ASNS (103588240).
* ITP <=> IDP. ITP + H2O <=> IDP + Orthophosphate (R00719, EC 3.6.1.5). Catalysed by apyrase: ENTPD1, ENTPD3, ENTPD8, 103609605.
